2751153.3 (emmamglass/ProbioticsAndWomensHealth): Citrate cycle (TCA cycle)
Organism: Coprobacter secundus subsp. similis
9 reactions and 13 genes.
The model file names no subsystems; reactions are grouped by the subsystem or pathway that their identifiers have in BiGG, VMH, KEGG or MetaCyc, so a group may be only a fragment of its pathway.
Identifiers like pdi:BDI_3210 are KEGG genes, often of other species, which seem to stand in for this genome's matching genes.

1. Complex_II, EC 1.3.5.1
   Succinate + Q ⇌ Fumarate + QH2  (cytosol)
   Genes: pdi:BDI_3210 or caba:SBC2_75270 or dys:G7050_07900 or dys:G7050_07895 or bbay:A4V04_08180

2. Fumarate Hydratase, EC 4.2.1.2
   L-Malate ⇌ H2O + Fumarate  (cytosol)
   Genes: bsa:Bacsa_2874

3. Malate Dehydrogenase (Nad), EC 1.1.1.299, 1.1.1.37
   L-Malate + NAD ⇌ NADH + Oxaloacetate + H+  (cytosol)
   Genes: bcae:A4V03_15615 or ppn:Palpr_2611

4. Citrate Synthase, EC 2.3.3.1, 2.3.3.16, 2.3.3.3
   H2O + Acetyl-CoA + Oxaloacetate → CoA + H+ + Citrate  (cytosol)
   Genes: ald:GFH31_07900

5. Aconitate Hydratase, EC 4.2.1.3, 4.2.1.4
   Citrate ⇌ H2O + cis-Aconitate  (cytosol)
   Genes: pdi:BDI_1074 or hyf:DTO96_101282

6. Aconitate Hydratase, Cytoplasmic, Putative / Citrate Hydro-Lyase/Aconitase, Putative, EC 4.2.1.3
   cis-Aconitate + H2O ⇌ Isocitrate  (cytosol)
   Genes: pdi:BDI_1074 or hyf:DTO96_101282

7. Isocitrate:Nadp+ Oxidoreductase, EC 1.1.1.42
   NADP + Isocitrate ⇌ NADPH + H+ + Oxalosuccinate  (cytosol)
   Genes: parc:CI960_09090

8. IDH (ambiguous), EC 1.1.1.42, 4.1.1.-
   Oxalosuccinate + H+ → CO2 + 2-Oxoglutarate  (cytosol)
   Genes: parc:CI960_09090

9. Pyruvic Carboxylase, EC 6.4.1.1
   ATP + Pyruvate + H2CO3 → ADP + Phosphate + Oxaloacetate + H+  (cytosol)
   Genes: afw:Anae109_2995